Pathway: C5-Branched dibasic acid metabolism - Lysinibacillus sp. RS11
KEGG pathway lyr00660
Organism: Lysinibacillus sp. RS11 (Prokaryotes > Bacteria > Bacilli > Lysinibacillus)
Projected from a reference pathway through KEGG orthologs, so not all of it need apply to this organism.
Only part of this genome's gene assignments is listed here.
Class: Metabolism > Carbohydrate metabolism

## Reactions
(R)-2-Methylmalate <=> 2-Methylmaleate. (R)-2-Methylmalate <=> 2-Methylmaleate + H2O (R03896, EC 4.2.1.35). Catalysed by 3-isopropylmalate/(R)-2-methylmalate dehydratase small subunit: leuD (AB9L17_14495).
2-Methylmaleate <=> D-erythro-3-Methylmalate. 2-Methylmaleate + H2O <=> D-erythro-3-Methylmalate (R03898, EC 4.2.1.35). Catalysed by 3-isopropylmalate/(R)-2-methylmalate dehydratase small subunit: leuD.
D-erythro-3-Methylmalate <=> 2-Oxobutanoate. 2-Oxobutanoate + CO2 + NADH + H+ <=> D-erythro-3-Methylmalate + NAD+ (R00994, EC 1.1.1.85). Catalysed by 3-isopropylmalate dehydrogenase: leuB (AB9L17_14510).
Pyruvate => (S)-2-Acetolactate. (S)-2-Acetolactate + CO2 <=> 2 Pyruvate (R00226, EC 2.2.1.6). Catalysed by acetolactate synthase I/III small subunit: ilvN (AB9L17_14525).
Itaconate <=> Itaconyl-CoA. ATP + Itaconate + CoA <=> ADP + Orthophosphate + Itaconyl-CoA (R02404, EC 6.2.1.5). Catalysed by succinyl-CoA synthetase alpha subunit: sucD (AB9L17_05600); succinyl-CoA synthetase beta subunit: sucC (AB9L17_05595).
